Glutathione metabolism in Chlamydia trachomatis E/Bour
Subsystem of Path2Models BMID000000142388, a genome-scale metabolic model of Chlamydia trachomatis E/Bour. It holds 4 reactions and 5 genes.
The model assigns no subsystems; reactions are grouped by the KEGG pathway of their KEGG reaction, so a group may be only a fragment of its pathway. Arrows are two-way because the pipeline did not curate directions.

1. 6-phospho-D-gluconate:NADP+ 2-oxidoreductase (decarboxylating) (MNXR2793_i), EC 1.1.1.-, 1.1.1.44
   CO(2) + D-ribulose 5-phosphate(2-) + NADPH <-> 6-phosphonatooxy-D-gluconate + NADP(+)  (intracellular)
   Genes: BOUR_00067 or MetaCyc_GJU4_67_MONOMER

2. D-glucose-6-phosphate:NADP+ 1-oxidoreductase (MNXR2456_i), EC 1.1.1.49
   H(+) + 6-O-phosphono-D-glucono-1,5-lactone + NADPH <-> NADP(+) + beta-D-glucose 6-phosphate(2-)  (intracellular)
   Genes: BOUR_00193 or MetaCyc_GJU4_194_MONOMER

3. L-cysteinylglycine dipeptidase (MNXR718_i), EC 3.4.11.1, 3.4.11.2, 3.4.11.23, 3.4.13.-, 3.4.13.18, 3.4.13.3
   H2O + L-cysteinylglycine <-> glycine + L-cysteine zwitterion  (intracellular)
   Genes: BOUR_00048

4. R04951 (MNXR15854_i), EC 3.4.11.1, 3.4.11.2, 3.4.11.23, 3.4.13.-
   H2O + R-S-Cysteinylglycine <-> S-alkyl-L-cysteine + glycine  (intracellular)
   Genes: BOUR_00048